# Metabolic pathways - Thermus antranikianii (part 4 of 7)
KEGG pathway tant01100
Organism: Thermus antranikianii (Prokaryotes > Bacteria > Deinococcota > Thermus)
The steps and any description are KEGG's general ones. This genome's genes are matched to them by orthology.

Ornithine biosynthesis, glutamate => ornithine (module M00028, partly present):
(3) N-Acetyl-L-glutamate 5-phosphate <=> N-Acetyl-L-glutamate 5-semialdehyde. N-Acetyl-L-glutamate 5-semialdehyde + Orthophosphate + NADP+ <=> N-Acetyl-L-glutamate 5-phosphate + NADPH + H+ (R03443, EC 1.2.1.38). Catalysed by N-acetyl-gamma-glutamyl-phosphate reductase: argC (KNN15_12670).
(4) N-Acetyl-L-glutamate 5-semialdehyde <=> N-Acetylornithine. Reaction R02283. No gene is listed for this step.
(5) N-Acetylornithine <=> L-Ornithine. N-Acetylornithine + L-Glutamate <=> L-Ornithine + N-Acetyl-L-glutamate (R02282, EC 2.3.1.35). Catalysed by glutamate N-acetyltransferase / amino-acid N-acetyltransferase: argJ.

Pantothenate biosynthesis, valine/L-aspartate => pantothenate (module M00119, partly present):
(1) L-Valine <=> 3-Methyl-2-oxobutanoic acid. Reaction R01214 (KNN15_07795), as in step 5 of module M00019.
(2) 3-Methyl-2-oxobutanoic acid <=> 2-Dehydropantoate. 5,10-Methylenetetrahydrofolate + 3-Methyl-2-oxobutanoic acid + H2O <=> Tetrahydrofolate + 2-Dehydropantoate (R01226, EC 2.1.2.11). Catalysed by 3-methyl-2-oxobutanoate hydroxymethyltransferase: panB (KNN15_01075).
(3) 2-Dehydropantoate <=> (R)-Pantoate. Reaction R02472. No gene is listed for this step.
(4) New starting compound: L-Aspartate <=> beta-Alanine. L-Aspartate <=> beta-Alanine + CO2 (R00489, EC 4.1.1.11). Catalysed by aspartate 1-decarboxylase: KNN15_11810.
(5) (R)-Pantoate + beta-Alanine <=> Pantothenate. ATP + (R)-Pantoate + beta-Alanine <=> AMP + Diphosphate + Pantothenate (R02473, EC 6.3.2.1). Catalysed by pantoate--beta-alanine ligase: panC (KNN15_05805).

Ornithine biosynthesis, mediated by LysW, glutamate => ornithine (module M00763, partly present):
(1) L-Glutamate <=> LysW-L-glutamate. Reaction R10929. No gene is listed for this step.
(2) LysW-L-glutamate <=> LysW-L-glutamyl 5-phosphate. LysW-L-glutamate + ATP <=> LysW-L-glutamyl 5-phosphate + ADP (R10930, EC 2.7.2.19). Catalysed by [amino group carrier protein]-L-2-aminoadipate/L-glutamate 6-kinase: KNN15_05140.
(3) LysW-L-glutamyl 5-phosphate <=> LysW-L-glutamate 5-semialdehyde. LysW-L-glutamyl 5-phosphate + NADPH + H+ <=> LysW-L-glutamate 5-semialdehyde + NADP+ + Orthophosphate (R10931, EC 1.2.1.106). Catalysed by [amino group carrier protein]-6-phospho-L-2-aminoadipate/5-phospho-L-glutamate reductase: argC.
(4) LysW-L-glutamate 5-semialdehyde <=> LysW-L-ornithine. LysW-L-glutamate 5-semialdehyde + L-Glutamate <=> LysW-L-ornithine + 2-Oxoglutarate (R10932, EC 2.6.1.-). Catalysed by [amino-group carrier protein]-gamma-(L-lysyl/L-ornithyl)-L-glutamate aminotransferase: KNN15_06010.
(5) LysW-L-ornithine <=> L-Ornithine. LysW-L-ornithine + H2O <=> L-Ornithine + alpha-Aminoadipate carrier protein LysW (R10933, EC 3.5.1.132). Catalysed by [amino group carrier protein]-lysine/ornithine hydrolase: KNN15_06005.

Molybdenum cofactor biosynthesis, GTP => molybdenum cofactor (module M00880, partly present):
(1) GTP <=> (8S)-3',8-Cyclo-7,8-dihydroguanosine 5'-triphosphate. GTP + S-Adenosyl-L-methionine + Reduced acceptor <=> (8S)-3',8-Cyclo-7,8-dihydroguanosine 5'-triphosphate + 5'-Deoxyadenosine + L-Methionine + Acceptor (R09394, EC 4.1.99.22). Catalysed by GTP 3',8-cyclase: moaA (KNN15_06560).
(2) (8S)-3',8-Cyclo-7,8-dihydroguanosine 5'-triphosphate <=> Precursor Z. (8S)-3',8-Cyclo-7,8-dihydroguanosine 5'-triphosphate + H2O <=> Precursor Z + Diphosphate (R11372, EC 4.6.1.17). Catalysed by cyclic pyranopterin monophosphate synthase: moaC (KNN15_04210).
(3) Precursor Z <=> Molybdopterin. Precursor Z + 2 Thiocarboxy-[sulfur-carrier protein] <=> Molybdopterin + 2 Sulfur-carrier protein (R09395, EC 2.8.1.12). Catalysed by MoaE-MoaD fusion protein: KNN15_03910.
(4) Molybdopterin <=> Adenylated molybdopterin. Reaction R09726. No gene is listed for this step.
(5) Adenylated molybdopterin <=> Molybdoenzyme molybdenum cofactor. Adenylated molybdopterin + Molybdate <=> Molybdoenzyme molybdenum cofactor + AMP + H2O (R09735, EC 2.10.1.1). Catalysed by molybdopterin molybdotransferase: KNN15_01585.

Adenine ribonucleotide degradation, AMP => Urate (module M00958, partly present):
(1) AMP <=> IMP. Reaction R00181. No gene is listed for this step.
(2) IMP <=> Inosine. IMP + H2O <=> Inosine + Orthophosphate (R01126, EC 3.1.3.5). Catalysed by 5'/3'-nucleotidase: surE (KNN15_04300), surE (KNN15_08260); 5'-nucleotidase / UDP-sugar diphosphatase: KNN15_07185.
(3) From the substrate of step 1: AMP <=> Adenosine. AMP + H2O <=> Adenosine + Orthophosphate (R00183, EC 3.1.3.5). Catalysed by 5'/3'-nucleotidase: surE; 5'-nucleotidase / UDP-sugar diphosphatase: KNN15_07185.
(4) Adenosine <=> Inosine. Adenosine + H2O <=> Inosine + Ammonia (R01560, EC 3.5.4.4). Catalysed by purine-nucleoside/S-methyl-5'-thioadenosine phosphorylase / adenosine deaminase: pgeF (KNN15_04925).
(5) Inosine <=> Hypoxanthine. Inosine + Orthophosphate <=> Hypoxanthine + alpha-D-Ribose 1-phosphate (R01863, EC 2.4.2.1). Catalysed by purine-nucleoside phosphorylase: KNN15_08910; purine-nucleoside phosphorylase: KNN15_07370; purine-nucleoside/S-methyl-5'-thioadenosine phosphorylase / adenosine deaminase: pgeF.
(6) Hypoxanthine <=> Xanthine. Reaction R01768 or R01769. No gene is listed for this step.
(7) Xanthine <=> Urate. Reaction R02103 or R02107. No gene is listed for this step.

Phenylalanine biosynthesis, chorismate => phenylpyruvate => phenylalanine (module M00024, partly present):
(1) Chorismate <=> Prephenate (R01715, EC 5.4.99.5). Catalysed by chorismate mutase: aroH (KNN15_11450); 3-deoxy-7-phosphoheptulonate synthase / chorismate mutase: KNN15_03000.
(2) Prephenate <=> Phenylpyruvate. Prephenate <=> Phenylpyruvate + H2O + CO2 (R01373, EC 4.2.1.51). Catalysed by prephenate dehydratase: pheA (KNN15_00580).
(3) Phenylpyruvate <=> L-Phenylalanine. L-Phenylalanine + 2-Oxoglutarate <=> Phenylpyruvate + L-Glutamate (R00694, EC 2.6.1.1, 2.6.1.9). Catalysed by aspartate aminotransferase: aspC (KNN15_03840); histidinol-phosphate aminotransferase: KNN15_07675, KNN15_10345.

Tyrosine biosynthesis, chorismate => HPP => tyrosine (module M00025, partly present):
(1) Chorismate <=> Prephenate. Reaction R01715 (aroH, KNN15_03000), as in step 1 of module M00024.
(2) Prephenate <=> 3-(4-Hydroxyphenyl)pyruvate. Prephenate + NAD+ <=> 3-(4-Hydroxyphenyl)pyruvate + CO2 + NADH + H+ (R01728, EC 1.3.1.12). Catalysed by prephenate dehydrogenase: KNN15_08585.
(3) 3-(4-Hydroxyphenyl)pyruvate <=> L-Tyrosine. L-Tyrosine + 2-Oxoglutarate <=> 3-(4-Hydroxyphenyl)pyruvate + L-Glutamate (R00734, EC 2.6.1.1, 2.6.1.9). Catalysed by aspartate aminotransferase: aspC; histidinol-phosphate aminotransferase: KNN15_07675, KNN15_10345.

C10-C20 isoprenoid biosynthesis, bacteria (module M00364, partly present):
(1) Dimethylallyl diphosphate + Isopentenyl diphosphate <=> Geranyl diphosphate. Dimethylallyl diphosphate + Isopentenyl diphosphate <=> Diphosphate + Geranyl diphosphate (R01658, EC 2.5.1.1). Catalysed by geranylgeranyl diphosphate synthase, type II: KNN15_06550.
(2) Geranyl diphosphate + Isopentenyl diphosphate <=> trans,trans-Farnesyl diphosphate. Geranyl diphosphate + Isopentenyl diphosphate <=> Diphosphate + trans,trans-Farnesyl diphosphate (R02003, EC 2.5.1.10). Catalysed by geranylgeranyl diphosphate synthase, type II: KNN15_06550.
(3) trans,trans-Farnesyl diphosphate + Isopentenyl diphosphate <=> Geranylgeranyl diphosphate. trans,trans-Farnesyl diphosphate + Isopentenyl diphosphate <=> Diphosphate + Geranylgeranyl diphosphate (R02061, EC 2.5.1.29). Catalysed by geranylgeranyl diphosphate synthase, type II: KNN15_06550.

C4-dicarboxylic acid cycle, phosphoenolpyruvate carboxykinase type (module M00170, partly present):
(1) Phosphoenolpyruvate <=> Oxaloacetate. Reaction R00345 (KNN15_11710), as in step 3 of module M00173.
(2) Oxaloacetate <=> L-Aspartate. L-Aspartate + 2-Oxoglutarate <=> Oxaloacetate + L-Glutamate (R00355, EC 2.6.1.1). Catalysed by aspartate aminotransferase: aspC.
(3) L-Aspartate <=> Oxaloacetate. Reaction R00355 (aspC), as in step 2 of module M00170.
(4) Oxaloacetate <=> Phosphoenolpyruvate. ATP + Oxaloacetate <=> ADP + Phosphoenolpyruvate + CO2 (R00341, EC 4.1.1.49). Catalysed by phosphoenolpyruvate carboxykinase (ATP): pckA (KNN15_04580).

Assimilatory sulfate reduction, sulfate => H2S (module M00176, partly present):
(1) Sulfate <=> Adenylyl sulfate. ATP + Sulfate <=> Diphosphate + Adenylyl sulfate (R00529, EC 2.7.7.4). Catalysed by sulfate adenylyltransferase: sat (KNN15_10895).
(2) Adenylyl sulfate <=> 3'-Phosphoadenylyl sulfate. Reaction R00509. No gene is listed for this step.
(3) 3'-Phosphoadenylyl sulfate <=> Sulfite. Thioredoxin + 3'-Phosphoadenylyl sulfate <=> Thioredoxin disulfide + Sulfite + Adenosine 3',5'-bisphosphate (R02021, EC 1.8.4.8). Catalysed by phosphoadenosine phosphosulfate reductase: KNN15_10910.
(4) Sulfite <=> Hydrogen sulfide. Hydrogen sulfide + 6 Oxidized ferredoxin + 3 H2O <=> Sulfite + 6 Reduced ferredoxin + 6 H+ (R00859, EC 1.8.7.1). Catalysed by sulfite reductase (ferredoxin): KNN15_10925.

Denitrification, nitrate => nitrogen (module M00529, partly present):
(1) Nitrate <=> Nitrite. Nitrite + Acceptor + H2O <=> Nitrate + Reduced acceptor (R00798, EC 1.7.99.-). Catalysed by nitrate reductase / nitrite oxidoreductase, alpha subunit: KNN15_00320; nitrate reductase / nitrite oxidoreductase, beta subunit: narH (KNN15_00315); nitrate reductase gamma subunit: narI (KNN15_00305).
(2) Nitrite <=> Nitric oxide. Nitric oxide + H2O + Ferricytochrome c <=> Nitrite + Ferrocytochrome c + H+ (R00783, EC 1.7.2.1). Catalysed by nitrite reductase (NO-forming): KNN15_00380; nitrite reductase (NO-forming) / hydroxylamine reductase: KNN15_00375. Alternatively: Nitric oxide + H2O + Oxidized azurin <=> Nitrite + Reduced azurin + H+ (R00785, EC 1.7.2.1). Catalysed by nitrite reductase (NO-forming): KNN15_00380; nitrite reductase (NO-forming) / hydroxylamine reductase: KNN15_00375.
(3) Nitric oxide <=> Nitrous oxide. Reaction R00294. No gene is listed for this step.
(4) Nitrous oxide <=> Nitrogen. Reaction R02804. No gene is listed for this step.

Homoprotocatechuate degradation, homoprotocatechuate => 2-oxohept-3-enedioate (module M00533, partly present):
(1) 3,4-Dihydroxyphenylacetate <=> 2-Hydroxy-5-carboxymethylmuconate semialdehyde. Reaction R03303. No gene is listed for this step.
(2) 2-Hydroxy-5-carboxymethylmuconate semialdehyde <=> 5-Carboxymethyl-2-hydroxymuconate. 2-Hydroxy-5-carboxymethylmuconate semialdehyde + NAD+ + H2O <=> 5-Carboxymethyl-2-hydroxymuconate + NADH + H+ (R04418, EC 1.2.1.60). Catalysed by 5-carboxymethyl-2-hydroxymuconic-semialdehyde dehydrogenase: hpaE (KNN15_10280).
(3) 5-Carboxymethyl-2-hydroxymuconate <=> 5-Carboxy-2-oxohept-3-enedioate. Reaction R04379. No gene is listed for this step.
(4) 5-Carboxy-2-oxohept-3-enedioate <=> 2-Hydroxyhepta-2,4-dienedioate. 5-Carboxy-2-oxohept-3-enedioate <=> 2-Hydroxyhepta-2,4-dienedioate + CO2 (R04380, EC 4.1.1.68). Catalysed by 5-oxopent-3-ene-1,2,5-tricarboxylate decarboxylase / 2-hydroxyhepta-2,4-diene-1,7-dioate isomerase: KNN15_10275.
(5) 2-Hydroxyhepta-2,4-dienedioate <=> 2-Oxohept-3-enedioate. 2-Oxohept-3-enedioate <=> 2-Hydroxyhepta-2,4-dienedioate (R04134, EC 5.3.3.-). Catalysed by 5-oxopent-3-ene-1,2,5-tricarboxylate decarboxylase / 2-hydroxyhepta-2,4-diene-1,7-dioate isomerase: KNN15_10275.

Isoleucine biosynthesis, pyruvate => 2-oxobutanoate (module M00535, partly present):
(1) Pyruvate <=> (R)-2-Methylmalate. Reaction R07399. No gene is listed for this step.
(2) (R)-2-Methylmalate <=> 2-Methylmaleate. (R)-2-Methylmalate <=> 2-Methylmaleate + H2O (R03896, EC 4.2.1.35). Catalysed by 3-isopropylmalate/(R)-2-methylmalate dehydratase large subunit: leuC; 3-isopropylmalate/(R)-2-methylmalate dehydratase small subunit: leuD.
(3) 2-Methylmaleate <=> D-erythro-3-Methylmalate. 2-Methylmaleate + H2O <=> D-erythro-3-Methylmalate (R03898, EC 4.2.1.35). Catalysed by 3-isopropylmalate/(R)-2-methylmalate dehydratase large subunit: leuC; 3-isopropylmalate/(R)-2-methylmalate dehydratase small subunit: leuD.
(4) D-erythro-3-Methylmalate <=> 2-Oxobutanoate. 2-Oxobutanoate + CO2 + NADH + H+ <=> D-erythro-3-Methylmalate + NAD+ (R00994, EC 1.1.1.85). Catalysed by 3-isopropylmalate dehydrogenase: leuB.

Cysteine biosynthesis, methionine => cysteine (module M00609, partly present):
(1) L-Methionine <=> S-Adenosyl-L-methionine. Orthophosphate + Diphosphate + S-Adenosyl-L-methionine <=> ATP + L-Methionine + H2O (R00177, EC 2.5.1.6). Catalysed by S-adenosylmethionine synthetase: metK (KNN15_03225).
(2) S-Adenosyl-L-methionine <=> S-Adenosyl-L-homocysteine. Reaction R10404. No gene is listed for this step.
(3) S-Adenosyl-L-homocysteine <=> S-Ribosyl-L-homocysteine. S-Adenosyl-L-homocysteine + H2O <=> S-Ribosyl-L-homocysteine + Adenine (R00194, EC 3.2.2.9). Catalysed by adenosylhomocysteine nucleosidase: mtnN (KNN15_01145).
(4) S-Ribosyl-L-homocysteine <=> L-Homocysteine. S-Ribosyl-L-homocysteine <=> (S)-4,5-Dihydroxypentane-2,3-dione + L-Homocysteine (R01291, EC 4.4.1.21). Catalysed by S-ribosylhomocysteine lyase: KNN15_01150.
(5) L-Homocysteine <=> L-Cystathionine. Reaction R10305. No gene is listed for this step.
(6) L-Cystathionine <=> L-Cysteine. Reaction R01001. No gene is listed for this step.

Thiamine salvage pathway, HMP/HET => TMP (module M00899, partly present):
(1) 5-(2-Hydroxyethyl)-4-methylthiazole <=> 4-Methyl-5-(2-phosphooxyethyl)thiazole. Reaction R04448. No gene is listed for this step.
(2) New starting compound: 4-Amino-5-hydroxymethyl-2-methylpyrimidine <=> 4-Amino-2-methyl-5-(phosphooxymethyl)pyrimidine. ATP + 4-Amino-5-hydroxymethyl-2-methylpyrimidine <=> ADP + 4-Amino-2-methyl-5-(phosphooxymethyl)pyrimidine (R03471, EC 2.7.1.49). Catalysed by hydroxymethylpyrimidine/phosphomethylpyrimidine kinase: thiD.
(3) 4-Amino-2-methyl-5-(phosphooxymethyl)pyrimidine <=> 4-Amino-5-hydroxymethyl-2-methylpyrimidine diphosphate. Reaction R04509 (thiD), as in step 7 of module M00895.
(4) 4-Amino-5-hydroxymethyl-2-methylpyrimidine diphosphate + 4-Methyl-5-(2-phosphooxyethyl)thiazole <=> Thiamin monophosphate. 4-Amino-5-hydroxymethyl-2-methylpyrimidine diphosphate + 4-Methyl-5-(2-phosphooxyethyl)thiazole <=> Diphosphate + Thiamin monophosphate (R03223, EC 2.5.1.3). Catalysed by thiamine-phosphate pyrophosphorylase: thiE.

GDP-D-Rha4N biosynthesis, Fru-6P => GDP-D-Rha4N (module M01006, partly present):
(1) D-Fructose 6-phosphate <=> D-Mannose 6-phosphate. D-Mannose 6-phosphate <=> D-Fructose 6-phosphate (R00772, EC 5.3.1.8). Catalysed by mannose-6-phosphate isomerase: KNN15_01670.
(2) D-Mannose 6-phosphate <=> D-Mannose 1-phosphate. Reaction R01818. No gene is listed for this step.
(3) D-Mannose 1-phosphate <=> GDP-mannose. GTP + D-Mannose 1-phosphate <=> Diphosphate + GDP-mannose (R00885, EC 2.7.7.13). Catalysed by mannose-1-phosphate guanylyltransferase: KNN15_05660.
(4) GDP-mannose <=> GDP-4-dehydro-6-deoxy-D-mannose. Reaction R00888 (gmd), as in step 1 of module M01016.
(5) GDP-4-dehydro-6-deoxy-D-mannose <=> GDP-4-amino-4,6-dideoxy-alpha-D-mannose. Reaction R10460. No gene is listed for this step.

Serine biosynthesis, glycerate-3P => serine (module M00020, partly present):
(1) 3-Phospho-D-glycerate <=> 3-Phosphonooxypyruvate. 3-Phospho-D-glycerate + NAD+ <=> 3-Phosphonooxypyruvate + NADH + H+ (R01513, EC 1.1.1.95). Catalysed by D-3-phosphoglycerate dehydrogenase / 2-oxoglutarate reductase: serA (KNN15_10255).
(2) 3-Phosphonooxypyruvate <=> O-Phospho-L-serine. Reaction R04173. No gene is listed for this step.
(3) O-Phospho-L-serine <=> L-Serine. O-Phospho-L-serine + H2O <=> L-Serine + Orthophosphate (R00582, EC 3.1.3.3). Catalysed by phosphoserine phosphatase: KNN15_03520.

Propanoyl-CoA metabolism, propanoyl-CoA => succinyl-CoA (module M00741, partly present):
(1) Propanoyl-CoA <=> (S)-Methylmalonyl-CoA. Reaction R01859. No gene is listed for this step.
(2) (S)-Methylmalonyl-CoA <=> (R)-Methylmalonyl-CoA. (R)-Methylmalonyl-CoA <=> (S)-Methylmalonyl-CoA (R02765, EC 5.1.99.1). Catalysed by methylmalonyl-CoA/ethylmalonyl-CoA epimerase: mce (KNN15_02985).
(3) (R)-Methylmalonyl-CoA <=> Succinyl-CoA (R00833, EC 5.4.99.2). Catalysed by methylmalonyl-CoA mutase, N-terminal domain: KNN15_08720, KNN15_09650; methylmalonyl-CoA mutase, C-terminal domain: KNN15_09645.

Phosphatidylethanolamine (PE) biosynthesis, PA => PS => PE (module M00093, partly present):
(1) Phosphatidate <=> CDP-diacylglycerol. CTP + Phosphatidate <=> Diphosphate + CDP-diacylglycerol (R01799, EC 2.7.7.41). Catalysed by phosphatidate cytidylyltransferase: KNN15_00105.
(2) CDP-diacylglycerol <=> Phosphatidylserine. Reaction R01800. No gene is listed for this step.
(3) Phosphatidylserine <=> Phosphatidylethanolamine. Phosphatidylserine <=> Phosphatidylethanolamine + CO2 (R02055, EC 4.1.1.65). Catalysed by phosphatidylserine decarboxylase: KNN15_12570.

Glycogen degradation, glycogen => glucose-6P (module M00855, partly present):
(1) Starch <=> D-Glucose 1-phosphate. Starch + Orthophosphate <=> Amylose + D-Glucose 1-phosphate (R02111, EC 2.4.1.1). Catalysed by glycogen phosphorylase: glgP (KNN15_12535); 4-alpha-glucanotransferase: malQ (KNN15_09030).
(2) D-Glucose 1-phosphate <=> D-Glucose 6-phosphate (R08639, EC 5.4.2.2). Catalysed by phosphoglucomutase: KNN15_04835.

dTDP-L-Rha biosynthesis, Glc-1P => dTDP-L-Rha (module M00793, partly present):
(1) D-Glucose 1-phosphate <=> dTDP-glucose. dTTP + D-Glucose 1-phosphate <=> Diphosphate + dTDP-glucose (R02328, EC 2.7.7.24). Catalysed by glucose-1-phosphate thymidylyltransferase: KNN15_05430.
(2) dTDP-glucose <=> dTDP-4-oxo-6-deoxy-D-glucose. dTDP-glucose <=> dTDP-4-oxo-6-deoxy-D-glucose + H2O (R06513, EC 4.2.1.46). Catalysed by dTDP-glucose 4,6-dehydratase: KNN15_05665.
(3) dTDP-4-oxo-6-deoxy-D-glucose <=> dTDP-4-dehydro-beta-L-rhamnose. Reaction R06514. No gene is listed for this step.
(4) dTDP-4-dehydro-beta-L-rhamnose <=> dTDP-L-rhamnose. Reaction R02777. No gene is listed for this step.

Guanine ribonucleotide degradation, GMP => Urate (module M00959, partly present):
(1) GMP <=> Guanosine. GMP + H2O <=> Guanosine + Orthophosphate (R01227, EC 3.1.3.5). Catalysed by 5'/3'-nucleotidase: surE; 5'-nucleotidase / UDP-sugar diphosphatase: KNN15_07185.
(2) Guanosine <=> Guanine. Guanosine + Orthophosphate <=> Guanine + alpha-D-Ribose 1-phosphate (R02147, EC 2.4.2.1). Catalysed by purine-nucleoside phosphorylase: KNN15_08910; purine-nucleoside phosphorylase: KNN15_07370; purine-nucleoside/S-methyl-5'-thioadenosine phosphorylase / adenosine deaminase: pgeF.
(3) Guanine <=> Xanthine. Reaction R01676. No gene is listed for this step.
(4) Xanthine <=> Urate. Reaction R02103 or R02107. No gene is listed for this step.

Further reactions:
  Succinate semialdehyde <=> 4-Hydroxybutanoic acid. 4-Hydroxybutanoic acid + NADP+ <=> Succinate semialdehyde + H+ + NADPH (R09281, EC 1.1.1.-). Catalysed by succinate semialdehyde reductase (NADPH): KNN15_09495.
  2-Hydroxymuconate semialdehyde <=> 2-Hydroxymuconate. 2-Hydroxymuconate semialdehyde + NAD+ + H2O <=> 2-Hydroxymuconate + NADH + H+ (R02762, EC 1.2.1.85). Catalysed by aminomuconate-semialdehyde/2-hydroxymuconate-6-semialdehyde dehydrogenase: KNN15_10830.
  2-Hydroxymuconate <=> gamma-Oxalocrotonate (R03966, EC 5.3.2.6). Catalysed by 4-oxalocrotonate tautomerase: KNN15_10820.
  2-Hydroxy-2,4-pentadienoate <=> 4-Hydroxy-2-oxopentanoate. 2-Hydroxy-2,4-pentadienoate + H2O <=> 4-Hydroxy-2-oxopentanoate (R02601, EC 4.2.1.80). Catalysed by 2-keto-4-pentenoate hydratase: KNN15_10835.
  4-Hydroxy-2-oxopentanoate <=> Pyruvate + Acetaldehyde. Acetaldehyde + Pyruvate <=> 4-Hydroxy-2-oxopentanoate (R00750, EC 4.1.3.39). Catalysed by 4-hydroxy 2-oxovalerate aldolase: dmpG (KNN15_10815).
  Acetaldehyde <=> Acetyl-CoA. Acetaldehyde + CoA + NAD+ <=> Acetyl-CoA + NADH + H+ (R00228, EC 1.2.1.10). Catalysed by acetaldehyde dehydrogenase: KNN15_10810.
  2-Hydroxy-5-methyl-cis,cis-muconic semialdehyde <=> 2-Hydroxy-5-methyl-cis,cis-muconate. 2-Hydroxy-5-methyl-cis,cis-muconic semialdehyde + NAD+ + H2O <=> 2-Hydroxy-5-methyl-cis,cis-muconate + NADH + H+ (R05353, EC 1.2.1.85). Catalysed by aminomuconate-semialdehyde/2-hydroxymuconate-6-semialdehyde dehydrogenase: KNN15_10830.
  2-Hydroxy-5-methyl-cis,cis-muconate <=> 2-Oxo-5-methyl-cis-muconate (R05389, EC 5.3.2.6). Catalysed by 4-oxalocrotonate tautomerase: KNN15_10820.
  3-Oxo-OPC8-CoA <=> OPC6-CoA. OPC6-CoA + Acetyl-CoA <=> CoA + 3-Oxo-OPC8-CoA (R07891, EC 2.3.1.16). Catalysed by acetyl-CoA acyltransferase: KNN15_11360.
  3-Oxo-OPC6-CoA <=> OPC4-CoA. OPC4-CoA + Acetyl-CoA <=> CoA + 3-Oxo-OPC6-CoA (R07895, EC 2.3.1.16). Catalysed by acetyl-CoA acyltransferase: KNN15_11360.
  3-Oxo-OPC4-CoA <=> (+)-7-Isojasmonic acid CoA. (+)-7-Isojasmonic acid CoA + Acetyl-CoA <=> CoA + 3-Oxo-OPC4-CoA (R07899, EC 2.3.1.16). Catalysed by acetyl-CoA acyltransferase: KNN15_11360.
  (R)-(Homo)2-citrate <=> cis-(Homo)2-aconitate. (R)-(Homo)2-citrate <=> cis-(Homo)2-aconitate + H2O (R10392, EC 4.2.1.114). Catalysed by methanogen homoaconitase large subunit: KNN15_05110; methanogen homoaconitase small subunit: KNN15_05115.
  cis-(Homo)2-aconitate <=> (-)-threo-Iso(homo)2-citrate. cis-(Homo)2-aconitate + H2O <=> (-)-threo-Iso(homo)2-citrate (R10393, EC 4.2.1.114). Catalysed by methanogen homoaconitase large subunit: KNN15_05110; methanogen homoaconitase small subunit: KNN15_05115.
  (R)-(Homo)2-citrate <=> (-)-threo-Iso(homo)2-citrate (R10391, EC 4.2.1.114). Catalysed by methanogen homoaconitase large subunit: KNN15_05110; methanogen homoaconitase small subunit: KNN15_05115.
  (R)-(Homo)3-citrate <=> cis-(Homo)3-aconitate. (R)-(Homo)3-citrate <=> cis-(Homo)3-aconitate + H2O (R10395, EC 4.2.1.114). Catalysed by methanogen homoaconitase large subunit: KNN15_05110; methanogen homoaconitase small subunit: KNN15_05115.
  cis-(Homo)3-aconitate <=> (-)-threo-Iso(homo)3-citrate. cis-(Homo)3-aconitate + H2O <=> (-)-threo-Iso(homo)3-citrate (R10396, EC 4.2.1.114). Catalysed by methanogen homoaconitase large subunit: KNN15_05110; methanogen homoaconitase small subunit: KNN15_05115.
  (R)-(Homo)3-citrate <=> (-)-threo-Iso(homo)3-citrate (R10394, EC 4.2.1.114). Catalysed by methanogen homoaconitase large subunit: KNN15_05110; methanogen homoaconitase small subunit: KNN15_05115.
  (R)-3-Hydroxybutanoyl-CoA <=> Crotonoyl-CoA. (R)-3-Hydroxybutanoyl-CoA <=> Crotonoyl-CoA + H2O (R03027, EC 4.2.1.55). Catalysed by 3-hydroxybutyryl-CoA dehydratase: KNN15_09535.
  (2S)-Ethylmalonyl-CoA <=> (2R)-Ethylmalonyl-CoA (R09979, EC 5.1.99.1). Catalysed by methylmalonyl-CoA/ethylmalonyl-CoA epimerase: mce.
  2-Oxoglutarate <=> L-Glutamate. L-Glutamate + NADP+ + H2O <=> 2-Oxoglutarate + Ammonia + NADPH + H+ (R00248, EC 1.4.1.13, 1.4.1.3). Catalysed by glutamate dehydrogenase (NAD(P)+): KNN15_02600, KNN15_02605; glutamate synthase (NADPH) large chain: KNN15_01805.
  5'-Methylthioadenosine <=> 5-Methylthio-D-ribose. 5'-Methylthioadenosine + H2O <=> Adenine + 5-Methylthio-D-ribose (R01401, EC 3.2.2.9). Catalysed by adenosylhomocysteine nucleosidase: mtnN.
  5'-Methylthioadenosine <=> S-Methyl-5-thio-D-ribose 1-phosphate. 5'-Methylthioadenosine + Orthophosphate <=> Adenine + S-Methyl-5-thio-D-ribose 1-phosphate (R01402, EC 2.4.2.28). Catalysed by purine-nucleoside/S-methyl-5'-thioadenosine phosphorylase / adenosine deaminase: pgeF.
  S-Methyl-5-thio-D-ribose 1-phosphate <=> S-Methyl-5-thio-D-ribulose 1-phosphate (R04420, EC 5.3.1.23). Catalysed by methylthioribose-1-phosphate isomerase: mtnA (KNN15_08960).
  Cobyrinate <=> Cob(II)yrinate a,c diamide. Cobyrinate + 2 L-Glutamine + 2 ATP + 2 H2O <=> Cob(II)yrinate a,c diamide + 2 L-Glutamate + 2 ADP + 2 Orthophosphate (R05815, EC 6.3.5.11). Catalysed by cobyrinic acid a,c-diamide synthase: KNN15_10890.
  trans-Anhydromevalonate 5-phosphate <=> Isopentenyl phosphate. trans-Anhydromevalonate 5-phosphate <=> Isopentenyl phosphate + CO2 (R12895, EC 4.1.1.126). Catalysed by flavin prenyltransferase: KNN15_05055.
  Glutaryl-CoA <=> Crotonoyl-CoA. Glutaryl-CoA + Electron-transferring flavoprotein <=> Crotonoyl-CoA + Reduced electron-transferring flavoprotein + CO2 (R02488, EC 1.3.8.6). Catalysed by glutaryl-CoA dehydrogenase: KNN15_00685.
  (1R,6R)-6-Hydroxy-2-succinylcyclohexa-2,4-diene-1-carboxylate <=> 2-Succinylbenzoate. 2-Succinylbenzoate + H2O <=> (1R,6R)-6-Hydroxy-2-succinylcyclohexa-2,4-diene-1-carboxylate (R04031, EC 4.2.1.113). Catalysed by o-succinylbenzoate synthase: menC (KNN15_11425).
  1,4-Dihydroxy-2-naphthoyl-CoA <=> 1,4-Dihydroxy-2-naphthoate. 1,4-Dihydroxy-2-naphthoyl-CoA + H2O <=> 1,4-Dihydroxy-2-naphthoate + CoA (R07262, EC 3.1.2.28). Catalysed by 1,4-dihydroxy-2-naphthoyl-CoA hydrolase: KNN15_00845.
  Delta1-Piperideine-2-carboxylate <=> L-Pipecolate. L-Pipecolate + NADP+ <=> Delta1-Piperideine-2-carboxylate + NADPH + H+ (R02203, EC 1.5.1.1). Catalysed by 1-piperideine-2-carboxylate/1-pyrroline-2-carboxylate reductase [NAD(P)H]: KNN15_12430.
  L-2-Aminoadipate <=> 2-Oxoadipate. L-2-Aminoadipate + 2-Oxoglutarate <=> 2-Oxoadipate + L-Glutamate (R01939, EC 2.6.1.39). Catalysed by 2-aminoadipate transaminase: lysN (KNN15_07505).
  Hydrogenobyrinate <=> Hydrogenobyrinate a,c diamide. Hydrogenobyrinate + 2 L-Glutamine + 2 ATP + 2 H2O <=> Hydrogenobyrinate a,c diamide + 2 Orthophosphate + 2 L-Glutamate + 2 ADP (R05224, EC 6.3.5.9). Catalysed by cobyrinic acid a,c-diamide synthase: KNN15_10890.
  alpha-D-Glucose 6-phosphate <=> beta-D-Glucose 6-phosphate (R02739, EC 5.3.1.9). Catalysed by glucose-6-phosphate isomerase: pgi, KNN15_12850.
  D-Ribulose 1,5-bisphosphate <=> 2-Phosphoglycolate + 3-Phospho-D-glycerate. D-Ribulose 1,5-bisphosphate + Oxygen <=> 3-Phospho-D-glycerate + 2-Phosphoglycolate (R03140, EC 4.1.1.39). Catalysed by ribulose-bisphosphate carboxylase large chain: KNN15_01510; ribulose-bisphosphate carboxylase small chain: KNN15_01505.
  Glycolate + Oxygen <=> Glyoxylate + Hydrogen peroxide (R00475, EC 1.1.3.15). Catalysed by glycolate dehydrogenase FAD-linked subunit: KNN15_07325, KNN15_08575; glycolate dehydrogenase FAD-binding subunit: KNN15_07320; glycolate dehydrogenase iron-sulfur subunit: glcF (KNN15_07315).
  Glyoxylate + L-Glutamate <=> 2-Oxoglutarate + Glycine. Glycine + 2-Oxoglutarate <=> Glyoxylate + L-Glutamate (R00372, EC 2.6.1.44, 2.6.1.-). Catalysed by alanine-glyoxylate transaminase / serine-glyoxylate transaminase / serine-pyruvate transaminase: KNN15_05895; 2-aminoadipate transaminase: lysN.
  Glyoxylate <=> Glycine. L-Alanine + Glyoxylate <=> Pyruvate + Glycine (R00369, EC 2.6.1.44, 2.6.1.-). Catalysed by alanine-glyoxylate transaminase / serine-glyoxylate transaminase / serine-pyruvate transaminase: KNN15_05895; 2-aminoadipate transaminase: lysN.
  D-Ribulose 1-phosphate <=> Glycerone phosphate. D-Ribulose 1-phosphate <=> Glycerone phosphate + Glycolaldehyde (R12696, EC 4.1.2.17). Catalysed by L-fuculose-phosphate aldolase: KNN15_06345.
  Demethylmenaquinol <=> Menaquinol. Demethylmenaquinol + S-Adenosyl-L-methionine <=> Menaquinol + S-Adenosyl-L-homocysteine (R09736, EC 2.1.1.163). Catalysed by demethylmenaquinone methyltransferase / 2-methoxy-6-polyprenyl-1,4-benzoquinol methylase: ubiE (KNN15_03295).
  4-Hydroxybenzoate + all-trans-Polyprenyl diphosphate <=> 4-Hydroxy-3-polyprenylbenzoate. all-trans-Polyprenyl diphosphate + 4-Hydroxybenzoate <=> 4-Hydroxy-3-polyprenylbenzoate + Diphosphate (R05000, EC 2.5.1.39). Catalysed by 4-hydroxybenzoate polyprenyltransferase: ubiA (KNN15_11815).
  4-Hydroxy-3-polyprenylbenzoate <=> 2-Polyprenylphenol. 2-Polyprenylphenol + CO2 <=> 4-Hydroxy-3-polyprenylbenzoate (R04985, EC 4.1.1.98). Catalysed by 4-hydroxy-3-polyprenylbenzoate decarboxylase: KNN15_03035; flavin prenyltransferase: KNN15_05055.
  2-Methoxy-6-all-trans-polyprenyl-1,4-benzoquinol <=> 5-Methoxy-2-methyl-3-(all-trans-polyprenyl)benzene-1,4-diol. S-Adenosyl-L-methionine + 2-Methoxy-6-all-trans-polyprenyl-1,4-benzoquinol <=> S-Adenosyl-L-homocysteine + 5-Methoxy-2-methyl-3-(all-trans-polyprenyl)benzene-1,4-diol (R09737, EC 2.1.1.201). Catalysed by demethylmenaquinone methyltransferase / 2-methoxy-6-polyprenyl-1,4-benzoquinol methylase: ubiE.
  UDP-glucose <=> UDP-glucuronate. UDP-glucose + H2O + 2 NAD+ <=> UDP-glucuronate + 2 NADH + 2 H+ (R00286, EC 1.1.1.22). Catalysed by UDPglucose 6-dehydrogenase: KNN15_05650.
  D-Xylulose <=> D-Xylulose 5-phosphate. ATP + D-Xylulose <=> ADP + D-Xylulose 5-phosphate (R01639, EC 2.7.1.17). Catalysed by xylulokinase: KNN15_08180.
  trans-Cinnamate <=> cis-3-(3-Carboxyethenyl)-3,5-cyclohexadiene-1,2-diol. trans-Cinnamate + Oxygen + NADH + H+ <=> cis-3-(3-Carboxyethenyl)-3,5-cyclohexadiene-1,2-diol + NAD+ (R06783, EC 1.14.12.19). Catalysed by 3-phenylpropionate/trans-cinnamate dioxygenase ferredoxin component: KNN15_06175.
  Anthraniloyl-CoA <=> 2-Methylquinolin-4-ol. Anthraniloyl-CoA + 2 Malonyl-CoA <=> 2-Methylquinolin-4-ol + 3 CO2 + 3 CoA (R12049, EC 2.3.1.-). Catalysed by acyl carrier protein: acpP (KNN15_07520).
  Indoleglycerol phosphate <=> Indole. Indoleglycerol phosphate <=> Indole + D-Glyceraldehyde 3-phosphate (R02340, EC 4.2.1.20). Catalysed by tryptophan synthase alpha chain: trpA; tryptophan synthase beta chain: trpB.
  7-Carboxy-7-carbaguanine <=> 7-Cyano-7-carbaguanine. 2 ATP + Ammonia + 7-Carboxy-7-carbaguanine <=> 2 AMP + 2 Diphosphate + 7-Cyano-7-carbaguanine (R09978, EC 6.3.4.20). Catalysed by 7-cyano-7-deazaguanine synthase: KNN15_06450.
  Acetate <=> Acetyl-CoA. ATP + Acetate + CoA <=> AMP + Diphosphate + Acetyl-CoA (R00235, EC 6.2.1.1). Catalysed by acetyl-CoA synthetase: KNN15_08700, KNN15_08705, acs (KNN15_08710), KNN15_09290.
  2-Aminomuconate semialdehyde <=> 2-Aminomuconate. 2-Aminomuconate semialdehyde + NAD+ + H2O <=> 2-Aminomuconate + H+ + NADH (R03889, EC 1.2.1.32). Catalysed by aminomuconate-semialdehyde/2-hydroxymuconate-6-semialdehyde dehydrogenase: KNN15_10830.
  5,10-Methylenetetrahydrofolate <=> 5-Methyltetrahydrofolate. 5-Methyltetrahydrofolate + NAD+ <=> 5,10-Methylenetetrahydrofolate + NADH + H+ (R07168, EC 1.5.1.54). Catalysed by methylenetetrahydrofolate reductase (NADH): metF (KNN15_04980).
  Cadaverine <=> 5-Aminopentanal. Cadaverine + 2-Oxoglutarate <=> 5-Aminopentanal + L-Glutamate (R12214, EC 2.6.1.82). Catalysed by putrescine aminotransferase: KNN15_09740.
  Thiamin monophosphate <=> Thiamine. Thiamin monophosphate + H2O <=> Thiamine + Orthophosphate (R02135, EC 3.1.3.1). Catalysed by alkaline phosphatase: KNN15_10970.
  Thiamine <=> Thiamin diphosphate. ATP + Thiamine <=> AMP + Thiamin diphosphate (R00619, EC 2.7.6.2). Catalysed by thiamine pyrophosphokinase: KNN15_02140.
  L-Threonine <=> 2-Oxobutanoate. L-Threonine <=> 2-Oxobutanoate + Ammonia (R00996, EC 4.3.1.19). Catalysed by threonine dehydratase: KNN15_05605.
  Ammonia <=> L-Glutamine. ATP + L-Glutamate + Ammonia <=> ADP + Orthophosphate + L-Glutamine (R00253, EC 6.3.1.2). Catalysed by glutamine synthetase: glnA (KNN15_07180).
  (2R)-O-Phospho-3-sulfolactate <=> (2R)-3-Sulfolactate. (2R)-O-Phospho-3-sulfolactate + H2O <=> (2R)-3-Sulfolactate + Orthophosphate (R05789, EC 3.1.3.71). Catalysed by 2-phosphosulfolactate phosphatase: KNN15_07355.
  (2R)-3-Sulfolactate <=> 3-Sulfopyruvate. (2R)-3-Sulfolactate + NAD+ <=> 3-Sulfopyruvate + NADH + H+ (R07136, EC 1.1.1.37). Catalysed by malate dehydrogenase: KNN15_08515.
  L-Arginine <=> L-Ornithine + Urea. L-Arginine + H2O <=> L-Ornithine + Urea (R00551, EC 3.5.3.1). Catalysed by arginase: rocF (KNN15_07550).
  D-Glyceraldehyde <=> D-Glycerate. D-Glyceraldehyde + H2O + Oxidized ferredoxin <=> D-Glycerate + H+ + Reduced ferredoxin (R08571, EC 1.2.7.5). Catalysed by aldehyde:ferredoxin oxidoreductase: KNN15_00920, KNN15_04370, KNN15_11185.
  Propanoyl-CoA <=> Propenoyl-CoA. Electron-transferring flavoprotein + Propanoyl-CoA <=> Reduced electron-transferring flavoprotein + Propenoyl-CoA (R04432, EC 1.3.8.1). Catalysed by butyryl-CoA dehydrogenase: KNN15_11015.
  3-Oxopropanoate <=> Acetyl-CoA. 3-Oxopropanoate + CoA + NAD+ <=> Acetyl-CoA + CO2 + NADH + H+ (R00705, EC 1.2.1.18, 1.2.1.27). Catalysed by malonate-semialdehyde dehydrogenase (acetylating) / methylmalonate-semialdehyde dehydrogenase: KNN15_09500.
  3-Oxopropanoate <=> Acetyl-CoA. 3-Oxopropanoate + CoA + NADP+ <=> Acetyl-CoA + CO2 + NADPH + H+ (R00706, EC 1.2.1.18). Catalysed by malonate-semialdehyde dehydrogenase (acetylating) / methylmalonate-semialdehyde dehydrogenase: KNN15_09500.
  Reduced FMN <=> FMN. Reduced FMN + NAD+ <=> FMN + NADH + H+ (R05705, EC 1.5.1.36). Catalysed by flavin reductase (NADH): KNN15_10290.
  Acetoacetate <=> (R)-3-Hydroxybutanoate. (R)-3-Hydroxybutanoate + NAD+ <=> Acetoacetate + NADH + H+ (R01361, EC 1.1.1.30). Catalysed by 3-hydroxybutyrate dehydrogenase: KNN15_09465.
  L-Serine <=> Pyruvate. L-Serine <=> Pyruvate + Ammonia (R00220, EC 4.3.1.17, 4.3.1.19). Catalysed by L-serine dehydratase: sdaAB (KNN15_09430), sdaAA (KNN15_11650); threonine dehydratase: KNN15_05605.
  Decaprenol phosphate + UDP-N-acetyl-D-glucosamine <=> GlcNAc-pyrophosphoryldecaprenol. UDP-N-acetyl-D-glucosamine + Decaprenol phosphate <=> UMP + GlcNAc-pyrophosphoryldecaprenol (R12075, EC 2.7.8.35). Catalysed by UDP-GlcNAc:undecaprenyl-phosphate/decaprenyl-phosphate GlcNAc-1-phosphate transferase: KNN15_07265.
